1512.95 (emmamglass/ProbioticsAndWomensHealth): Porphyrin and chlorophyll metabolism
Organism: [Clostridium] symbiosum
41 reactions and 44 genes.
The model file names no subsystems; reactions are grouped by the subsystem or pathway that their identifiers have in BiGG, VMH, KEGG or MetaCyc, so a group may be only a fragment of its pathway.
The model names genes by KEGG entries, such as cso:CLS_37940. These are probably homologs, not this organism's own genes.

- Cobinamide + ATP <-> Triphosphate + Adenosyl cobinamide in the cytosol. ATP:cobinamide Cobeta-adenosyltransferase (EC 2.5.1.17), encoded by cso:CLS_37940 or cso:CLS_20680.
- Cob(I)yrinate diamide + ATP <-> Adenosyl cobyrinate diamide + Triphosphate in the cytosol. ATP:cob(I)yrinic acid-a,c-diamide Cobeta-adenosyltransferase (EC 2.5.1.17), encoded by cso:CLS_37940 or cso:CLS_20680.
- Cbl + ATP <-> Calomide + Triphosphate in the cytosol. Atp:Cob(I)Alamin Co-Beta-Adenosyltransferase (EC 2.5.1.17), encoded by cso:CLS_37940 or cso:CLS_20680 or gfe:Gferi_15890.
- alpha-Ribazole + Adenosylcobinamide-GDP <-> H+ + GMP + Calomide in the cytosol. Cobs (EC 2.7.8.26), encoded by cso:CLS_23960.
- 4 H2O + 4 ATP + 4 L-Glutamine + Adenosyl cobyrinate diamide <-> Adenosylcobyric acid + 4 ADP + 4 Phosphate + 4 L-Glutamate + 4 H+ in the cytosol. adenosylcobyric acid synthase (glutamine-hydrolysing) (EC 6.3.5.10), encoded by bprm:CL3_26640.
- 2 H2O + 2 ATP + 2 L-Glutamine + Cobyrinate <-> 2 ADP + 2 Phosphate + 2 L-Glutamate + 2 H+ + Cob(II)yrinate diamide in the cytosol. Cobyrinate:L-Glutamine Amido-Ligase (Adp-Forming) (EC 6.3.5.11), encoded by cso:CLS_23930.
- 2 H2O + 2 ATP + 2 L-Glutamine + Hydrogenobyrinate <-> 2 ADP + 2 Phosphate + 2 L-Glutamate + 2 H+ + Hydrogenobyrinate diamide in the cytosol. rxn06887 (EC 6.3.5.9), encoded by cso:CLS_23930.
- Hydrogenobyrinate diamide + H2O + ATP + Co2+ <-> Cob(II)yrinate diamide + ADP + Phosphate + 5 H+ in the cytosol. Hydrogenobyrinic-Acid-A,C-Diamide:Cobalt Cobalt-Ligase (Adp-Forming) (EC 6.6.1.2), encoded by ruk:A4V00_03225.
- (R)-1-Aminopropan-2-yl phosphate + ATP + Adenosylcobyric acid <-> ADP + Phosphate + H+ + Adenosyl cobinamide phosphate in the cytosol. Adenosylcobinamide-Phosphate Synthase (EC 6.3.1.10), encoded by cso:CLS_23980.
- GTP + Adenosyl cobinamide <-> Adenosyl cobinamide phosphate + GDP + H+ in the cytosol. rxn04413 (EC 2.7.1.156), encoded by csci:HDCHBGLK_00114 or fsy:FsymDg_3203 or acac:EYQ97_08945.
- GTP + Adenosyl cobinamide phosphate <-> Adenosylcobinamide-GDP + PPi in the cytosol. Adenosyl cobinamide phosphate guanyltransferase (EC 2.7.7.62), encoded by csci:HDCHBGLK_00114 or fsy:FsymDg_3203 or acac:EYQ97_08945.
- Adenosyl cobinamide + ATP <-> Adenosyl cobinamide phosphate + ADP + H+ in the cytosol. Adenosyl cobinamide kinase (EC 2.7.1.156), encoded by csci:HDCHBGLK_00114 or fsy:FsymDg_3203 or acac:EYQ97_08945.
- 1-Aminopropan-2-ol + ATP + Adenosylcobyric acid <-> ADP + Phosphate + H+ + Adenosyl cobinamide in the cytosol. adenosylcobyric acid:(R)-1-aminopropan-2-ol ligase (ADP-forming) (EC 6.3.1.10), encoded by cso:CLS_23980.
- UroporphyrinogenI + 4 H+ -> CoproporphyrinogenI + 4 CO2 in the cytosol. RXN-10642 (EC 4.1.1.37), encoded by cso:CLS_11220 or scp:HMPREF0833_11734.
- Precorrin 3B + S-Adenosyl-L-methionine <-> Precorrin 4 + S-Adenosyl-homocysteine + 2 H+ in the cytosol. S-Adenosyl-L-methionine:precorrin-3B C17-methyltransferase (EC 2.1.1.131), encoded by csh:Closa_2414 or fva:FV113G1_14560.
- 2 S-Adenosyl-L-methionine + UroporphyrinogenIII <-> Precorrin 2 + 2 S-Adenosyl-homocysteine + H+ in the cytosol. Uroporphyrinogen Methyltransferase (EC 2.1.1.107), encoded by cso:CLS_24110.
- Cobalt-precorrin 5B + S-Adenosyl-L-methionine <-> Cobalt-precorrin 6 + S-Adenosyl-homocysteine + H+ in the cytosol. S-Adenosyl-L-Methionine:Cobalt-Precorrin-5B (C1)-Methyltransferase (EC 2.1.1.195), encoded by fpra:CG447_11805 or sgy:Sgly_2894 or fpa:FPR_29210 or pth:PTH_0951 or fpr:FP2_02770.
- Cobalt-precorrin 3 + S-Adenosyl-L-methionine <-> Cobalt-precorrin 4 + S-Adenosyl-homocysteine + H+ in the cytosol. precorrin-3B C17-methyltransferase (EC 2.1.1.131), encoded by csh:Closa_2414 or fva:FV113G1_14560.
- Precorrin 6B + 2 S-Adenosyl-L-methionine <-> Precorrin 8 + CO2 + 2 S-Adenosyl-homocysteine + 2 H+ in the cytosol. S-Adenosyl-L-Methionine:1-Precorrin-6Y C5,15-Methyltransferase (C-12-Decarboxylating) (EC 2.1.1.132), encoded by bhan:CGC63_07880.
- S-Adenosyl-L-methionine + Precorrin 4 <-> Precorrin 5 + S-Adenosyl-homocysteine + H+ in the cytosol. S-adenosyl-L-methionine:precorrin-4 C11 methyltransferase (EC 2.1.1.133), encoded by bprm:CL3_26560.
- S-Adenosyl-L-methionine + Cobalt-precorrin 4 <-> Cobalt-precorrin 5 + S-Adenosyl-homocysteine in the cytosol. Precorrin-4 C11-Methyltransferase (EC 2.1.1.133), encoded by bprm:CL3_26560.
- S-Adenosyl-L-methionine + H+ + Mg-protoporphyrin IX <-> Mg-Protoporphyrin IX 13-monomethyl ester + S-Adenosyl-homocysteine in the cytosol. Magnesium Protoporphyrin Ix Methyltransferase (EC 2.1.1.11), encoded by bsb:Bresu_3068.
- S-Adenosyl-L-methionine + Precorrin 2 <-> Precorrin 3A + S-Adenosyl-homocysteine + H+ in the cytosol. S-Adenosyl-L-methionine:precorrin-4 C20-methyltransferase (EC 2.1.1.130), encoded by lacy:A4V08_28835.
- S-Adenosyl-L-methionine + Cobalt-precorrin 2 <-> Cobalt-factor III + S-Adenosyl-homocysteine + H+ in the cytosol. S-adenosyl-L-methionine:cobalt-factor-II C20-methyltransferase (EC 2.1.1.151), encoded by lacy:A4V08_28835.
- H2O + Cobalt-precorrin 5 <-> H+ + Acetaldehyde + Cobalt-precorrin 5B in the cytosol. Cobalt-Precorrin5A Hydrolase (EC 3.7.1.12), encoded by acac:EYQ97_08970.
- 3 H+ + Precorrin 8 <-> Hydrogenobyrinate in the cytosol. Precorrin 8X 11,12-methylmutase (EC 5.4.1.2, 5.4.99.61), encoded by ana:alr3162 or bprm:CL3_26660.
- NAD + Precorrin 2 <-> NADH + 2 H+ + Sirohydrochlorin in the cytosol. S-Adenosyl-L-methionine:uroporphyrin-III C-methyltransferase (EC 1.3.1.76), encoded by bprs:CK3_28890.
- Co2+ + Sirohydrochlorin <-> Cobalt-precorrin 2 + 2 H+ in the cytosol. Anaerobic Cobalt Chelatase (EC 4.99.1.3), encoded by kal:KALB_1452 or rho:RHOM_08995 or cbol:CGC65_10005.
- Fe2+ + Sirohydrochlorin <-> Siroheme + 2 H+ in the cytosol. Sirohydrochlorin Ferrochelatase (EC 4.99.1.4), encoded by bprs:CK3_28890.
- 4 Porphobilinogen + H2O -> 4 NH3 + Hydroxymethylbilane in the cytosol. (4-[2-carboxyethyl]-3-[carboxymethyl]pyrrol-2-yl)methyltransferase (hydrolysing) (EC 2.5.1.61, 4.3.1.8), encoded by cso:CLS_24100.
- Hydroxymethylbilane <-> UroporphyrinogenIII + H2O in the cytosol. Hydroxymethylbilane hydro-lyase(cyclizing) (EC 4.2.1.75), encoded by cso:CLS_24110.
- 4 H+ + UroporphyrinogenIII -> 4 CO2 + CoproporphyrinogenIII in the cytosol. Uroporphyrinogen Iii Decarboxylase (EC 4.1.1.37), encoded by cso:CLS_11220 or scp:HMPREF0833_11734.
- CoproporphyrinogenIII + 2 S-Adenosyl-L-methionine <-> ProtoporphyrinogenIX + 2 5'-Deoxyadenosine + 2 CO2 + 2 L-Methionine in the cytosol. Coproporphyrinogen-Iii:S-Adenosyl-L-Methionine Oxidoreductase(Decarboxylating) (EC 1.3.98.3, 1.3.99.22), encoded by taf:THA_1178 or bhk:B4U37_06295 or csh:Closa_0877 or faa:HMPREF0389_01384.
- ProtoporphyrinogenIX + 3 mql7 <-> Protoporphyrin + 3 Menaquinol in the cytosol. protoporphyrinogen IX:menaquinone oxidoreductase (EC 1.3.5.3), encoded by cdrk:B9W14_02335.
- Mg + Protoporphyrin + H2O + ATP <-> Mg-protoporphyrin IX + ADP + Phosphate + 3 H+ in the cytosol. Magnesium-protoporphyrin IX chelatase (EC 6.6.1.1), encoded by mka:MK0192.
- O2 + 4 H+ + 4 Fe2+ <-> 4 fe3 + 2 H2O in the cytosol. Ferroxidase, Iron Ii:Oxygen Oxidoreductase (EC 1.16.3.1), encoded by cbol:CGC65_22050.
- Protochlorophyllide + H2O + ATP + H+ <-> Chlorophyllide + ADP + Phosphate in the cytosol. Atp-Dependent Ferredoxin:Protochlorophyllide-A 7,8-Oxidoreductase (EC 1.18.-.-, 1.3.7.7), encoded by bro:BRAD285_5759.
- L-Threonine phosphate + H+ -> CO2 + (R)-1-Aminopropan-2-yl phosphate in the cytosol. L-threonine-O-3-phosphate carboxy-lyase (EC 4.1.1.81), encoded by csh:Closa_2381.
- Cobalt-precorrin 8 <-> Cobyrinate + H+ in the cytosol. precorrin-8X methylmutase (EC 5.4.1.2, 5.4.99.60), encoded by ana:alr3162 or bprm:CL3_26660.
- Dimethylbenzimidazole + Nicotinate ribonucleotide <-> alpha-Ribazole 5'-phosphate + H+ + Niacin in the cytosol. CobT (EC 2.4.2.21), encoded by csh:Closa_2410.
- H2O + alpha-Ribazole 5'-phosphate -> alpha-Ribazole + Phosphate in the cytosol. alpha-ribazole 5-phosphate phosphatase (EC 3.1.3.73), encoded by thep:DYI95_010310.